Pentose phosphate pathway in Laribacter hongkongensis HLHK9
Subsystem of AGORA 1.03 Laribacter hongkongensis HLHK9, a genome-scale metabolic model of Laribacter hongkongensis HLHK9. It holds 14 reactions and 12 genes.

1. Deoxyribokinase, EC 2.7.1.15
   ATP + 2-deoxy-D-ribose -> 2-deoxy-D-ribose 5-phosphate(2-) + ADP + H+  (cytosol)
   Genes: 557598.5.peg.1609

2. 2-dehydro-3-deoxy-D-gluconate-6-phosphate
   2-Dehydro-3-deoxy-D-gluconate 6-phosphate <-> Glyceraldehyde 3-phosphate + pyruvate  (cytosol)
   Genes: 557598.5.peg.2918

3. Transaldolase, EC 2.2.1.2
   Glyceraldehyde 3-phosphate + Sedoheptulose 7-phosphate <-> D-Erythrose 4-phosphate + D-Fructose 6-phosphate  (cytosol)
   Genes: 557598.5.peg.1099 or 557598.5.peg.166

4. Sedoheptulose 1,7-bisphosphate D-glyceraldehyde-3-phosphate-lyase, EC 4.1.2, 4.1.2.13
   Sedoheptulose 1,7-bisphosphate <-> Dihydroxyacetone phosphate + D-Erythrose 4-phosphate  (cytosol)
   Genes: 557598.5.peg.43

5. Transketolase, EC 2.2.1.1
   D-Erythrose 4-phosphate + D-xylulose 5-phosphate(2-) <-> D-Fructose 6-phosphate + Glyceraldehyde 3-phosphate  (cytosol)
   Genes: 557598.5.peg.47

6. Transketolase, EC 2.2.1.1
   alpha-D-Ribose 5-phosphate + D-xylulose 5-phosphate(2-) <-> Glyceraldehyde 3-phosphate + Sedoheptulose 7-phosphate  (cytosol)
   Genes: 557598.5.peg.47

7. beta-D-Glucose-6-phosphateNADP+ 1-oxoreductase, EC 1.1.1.363, 1.1.1.49
   beta-D-glucose 6-phosphate + NADP+ <-> 6-phospho-D-glucono-1,5-lactone + H+ + NADPH  (cytosol)
   Genes: 557598.5.peg.1799

8. Glucose 6-Phosphate Dehydrogenase, EC 1.1.1.363, 1.1.1.49
   D-Glucose 6-phosphate + NADP+ <-> 6-phospho-D-glucono-1,5-lactone + H+ + NADPH  (cytosol)
   Genes: 557598.5.peg.1799

9. 6-Phosphogluconolactonase, EC 3.1.1.31
   6-phospho-D-glucono-1,5-lactone + H2O -> 6-Phospho-D-gluconate + H+  (cytosol)
   Genes: 557598.5.peg.1264

10. Phosphogluconate Dehydrogenase, EC 1.1.1.351, 1.1.1.44
   6-Phospho-D-gluconate + NADP+ -> CO2 + NADPH + D-ribulose 5-phosphate(2-)  (cytosol)
   Genes: 557598.5.peg.1800

11. Ribulose 5-Phosphate 3-Epimerase, EC 5.1.3.1
   D-ribulose 5-phosphate(2-) <-> D-xylulose 5-phosphate(2-)  (cytosol)
   Genes: 557598.5.peg.1143

12. Ribose-5-Phosphate Isomerase, EC 5.3.1.6
   alpha-D-Ribose 5-phosphate <-> D-ribulose 5-phosphate(2-)  (cytosol)
   Genes: 557598.5.peg.852

13. Ribokinase, EC 2.7.1.15
   ATP + D-ribose -> ADP + H+ + alpha-D-Ribose 5-phosphate  (cytosol)
   Genes: 557598.5.peg.1609

14. Phosphoribosylpyrophosphate Synthetase, EC 2.7.6.1
   ATP + alpha-D-Ribose 5-phosphate <-> AMP + H+ + 5-Phospho-alpha-D-ribose 1-diphosphate  (cytosol)
   Genes: 557598.5.peg.306